Glutathione metabolism in Limosilactobacillus fermentum
Subsystem of Lactobacillus fermentum strain SNUV175 (Tjmoutinho/Lactobacillus), a genome-scale metabolic model of Limosilactobacillus fermentum. It holds 3 reactions and 7 genes.
The model file names no subsystems; reactions are grouped by the subsystem or pathway that their identifiers have in BiGG, VMH, KEGG or MetaCyc, so a group may be only a fragment of its pathway.

reaction | equation | compartment | EC | gene rule | PMID
rxn00650_c: L-cysteinylglycine dipeptidase | H2O + Cys-Gly <=> Glycine + L-Cysteine | cytosol | 3.4.11.1, 3.4.11.2, 3.4.11.23 | 1613_._127_._peg_._1605 or 1613_._127_._peg_._1780 | -
rxn00646_c: L-Glutamate:L-cysteine gamma-ligase (ADP-forming) | ATP + L-Glutamate + L-Cysteine => ADP + Phosphate + H+ + gamma-Glutamylcysteine | cytosol | 6.3.2.2 | 1613_._127_._peg_._1596 or 1613_._127_._peg_._2003 or 1613_._127_._peg_._2056 or 1613_._127_._peg_._306 | -
rxn06060_c: Thiosulfate:thiol sulfurtransferase | 2 GSH + H2S2O3 <=> H+ + Sulfite + Oxidized glutathione + H2S | cytosol | 2.8.1.3 | 1613_._127_._peg_._82 | -

Genes: 1613_._127_._peg_._1596, 1613_._127_._peg_._2003, 1613_._127_._peg_._2056, 1613_._127_._peg_._306, 1613_._127_._peg_._1605, 1613_._127_._peg_._1780, 1613_._127_._peg_._82